Metabolic pathways - Pseudomonas hefeiensis (part 6 of 9)
KEGG pathway phef01100
Organism: Pseudomonas hefeiensis (Prokaryotes > Bacteria > other Gammaproteobacteria > Pseudomonas)
Projected from a reference pathway through KEGG orthologs, so not all of it need apply to this organism.

## Glycogen degradation, glycogen => glucose-6P (module M00855, partly present)
(2) D-Glucose 1-phosphate <=> D-Glucose 6-phosphate (R08639, EC 5.4.2.2). Catalysed by phosphoglucomutase: pgm.

## GDP-DDmanHep biosynthesis, sedoheptulose-7P => GDP-DDmanHep (module M01028, partly present)
(1) Sedoheptulose 7-phosphate <=> D-glycero-alpha-D-manno-Heptose 7-phosphate (R09769, EC 5.3.1.28). Catalysed by D-sedoheptulose 7-phosphate isomerase: PSH57_04990.
(2) D-glycero-alpha-D-manno-Heptose 7-phosphate <=> D-glycero-alpha-D-manno-Heptose 1,7-bisphosphate. Reaction R09770. No gene is listed for this step.
(3) D-glycero-alpha-D-manno-Heptose 1,7-bisphosphate <=> D-glycero-alpha-D-manno-Heptose 1-phosphate. D-glycero-alpha-D-manno-Heptose 1,7-bisphosphate + H2O <=> D-glycero-alpha-D-manno-Heptose 1-phosphate + Orthophosphate (R09771, EC 3.1.3.83). Catalysed by D-glycero-D-manno-heptose 1,7-bisphosphate phosphatase: gmhB.
(4) D-glycero-alpha-D-manno-Heptose 1-phosphate <=> GDP-D-glycero-alpha-D-manno-heptose. Reaction R09772. No gene is listed for this step.

## Further reactions
  (25R)-3alpha,7alpha,12alpha-Trihydroxy-5beta-cholestan-26-oyl-CoA <=> (25S)-3alpha,7alpha,12alpha-Trihydroxy-5beta-cholestan-26-oyl-CoA (R08734, EC 5.1.99.4). Catalysed by alpha-methylacyl-CoA racemase: PSH57_06905.
  (25R)-3alpha,7alpha-Dihydroxy-5beta-cholestanoyl-CoA <=> (25S)-3alpha,7alpha-Dihydroxy-5beta-cholestanoyl-CoA (R08739, EC 5.1.99.4). Catalysed by alpha-methylacyl-CoA racemase: PSH57_06905.
  3-Oxopropanoate <=> 3-Hydroxypropanoate. 3-Hydroxypropanoate + NADP+ <=> 3-Oxopropanoate + NADPH + H+ (R09289, EC 1.1.1.-). Catalysed by 3-hydroxy acid dehydrogenase / malonic semialdehyde reductase: PSH57_02985.
  3-Hydroxypropionyl-CoA <=> Propenoyl-CoA. 3-Hydroxypropionyl-CoA <=> Propenoyl-CoA + H2O (R03045, EC 4.2.1.17). Catalysed by enoyl-CoA hydratase: PSH57_14780; 3-hydroxyacyl-CoA dehydrogenase / enoyl-CoA hydratase / 3-hydroxybutyryl-CoA epimerase: PSH57_08275; 3-hydroxyacyl-CoA dehydrogenase / enoyl-CoA hydratase / 3-hydroxybutyryl-CoA epimerase / enoyl-CoA isomerase: fadB.
  Propanoyl-CoA <=> (S)-Methylmalonyl-CoA. ATP + Propanoyl-CoA + HCO3- <=> ADP + Orthophosphate + (S)-Methylmalonyl-CoA (R01859, EC 6.4.1.3). Catalysed by acetyl-CoA/propionyl-CoA/long-chain acyl-CoA carboxylase, biotin carboxylase, biotin carboxyl carrier protein: PSH57_25000.
  2-Hydroxymuconate <=> gamma-Oxalocrotonate (R03966, EC 5.3.2.6). Catalysed by 4-oxalocrotonate tautomerase: PSH57_16120.
  2-Hydroxy-5-methyl-cis,cis-muconate <=> 2-Oxo-5-methyl-cis-muconate (R05389, EC 5.3.2.6). Catalysed by 4-oxalocrotonate tautomerase: PSH57_16120.
  3-Oxo-OPC8-CoA <=> OPC6-CoA. OPC6-CoA + Acetyl-CoA <=> CoA + 3-Oxo-OPC8-CoA (R07891, EC 2.3.1.16). Catalysed by acetyl-CoA acyltransferase: fadA, PSH57_20590.
  3-Oxo-OPC6-CoA <=> OPC4-CoA. OPC4-CoA + Acetyl-CoA <=> CoA + 3-Oxo-OPC6-CoA (R07895, EC 2.3.1.16). Catalysed by acetyl-CoA acyltransferase: fadA, PSH57_20590.
  3-Oxo-OPC4-CoA <=> (+)-7-Isojasmonic acid CoA. (+)-7-Isojasmonic acid CoA + Acetyl-CoA <=> CoA + 3-Oxo-OPC4-CoA (R07899, EC 2.3.1.16). Catalysed by acetyl-CoA acyltransferase: fadA, PSH57_20590.
  (R)-3-Hydroxybutanoyl-CoA <=> Crotonoyl-CoA. (R)-3-Hydroxybutanoyl-CoA <=> Crotonoyl-CoA + H2O (R03027, EC 4.2.1.55). Catalysed by 3-hydroxybutyryl-CoA dehydratase: PSH57_22280.
  2-Oxoglutarate <=> L-Glutamate. L-Glutamate + NADP+ + H2O <=> 2-Oxoglutarate + Ammonia + NADPH + H+ (R00248, EC 1.4.1.13). Catalysed by glutamate synthase (NADPH) large chain: gltB (PSH57_02280); glutamate synthase (NADPH) small chain: PSH57_02285.
  D-Erythrose 4-phosphate + Glycerone phosphate <=> Sedoheptulose 1,7-bisphosphate. Sedoheptulose 1,7-bisphosphate <=> Glycerone phosphate + D-Erythrose 4-phosphate (R01829, EC 4.1.2.13). Catalysed by fructose-bisphosphate aldolase, class II: fba.
  trans-Anhydromevalonate 5-phosphate <=> Isopentenyl phosphate. trans-Anhydromevalonate 5-phosphate <=> Isopentenyl phosphate + CO2 (R12895, EC 4.1.1.126). Catalysed by flavin prenyltransferase: ubiX.
  Phosphoenolpyruvate <=> Pyruvate. ATP + Pyruvate <=> ADP + Phosphoenolpyruvate (R00200, EC 2.7.1.40). Catalysed by pyruvate kinase: pyk (PSH57_07525).
  1,4-Dihydroxy-2-naphthoyl-CoA <=> 1,4-Dihydroxy-2-naphthoate. 1,4-Dihydroxy-2-naphthoyl-CoA + H2O <=> 1,4-Dihydroxy-2-naphthoate + CoA (R07262, EC 3.1.2.28). Catalysed by 1,4-dihydroxy-2-naphthoyl-CoA hydrolase: PSH57_07735.
  Delta1-Piperideine-2-carboxylate <=> L-Pipecolate. L-Pipecolate + NADP+ <=> Delta1-Piperideine-2-carboxylate + NADPH + H+ (R02203, EC 1.5.1.21). Catalysed by delta1-piperideine-2-carboxylate reductase: PSH57_15160.
  L-Pipecolate <=> (S)-2,3,4,5-Tetrahydropyridine-2-carboxylate. (S)-2,3,4,5-Tetrahydropyridine-2-carboxylate <=> L-Pipecolate (R08414). Catalysed by L-pipecolate oxidase: PSH57_02955.
  L-2-Aminoadipate 6-semialdehyde <=> L-2-Aminoadipate (R13037). Catalysed by L-aminoadipate-semialdehyde dehydrogenase: PSH57_02950.
  L-2-Aminoadipate <=> 2-Oxoadipate. L-2-Aminoadipate + 2-Oxoglutarate <=> 2-Oxoadipate + L-Glutamate (R01939, EC 2.6.1.39). Catalysed by 2-aminoadipate transaminase: PSH57_07415; 2-aminoadipate transaminase: PSH57_04595.
  2-Oxoadipate <=> (R)-2-Hydroxyglutarate. 2-Oxoadipate + Oxygen <=> (R)-2-Hydroxyglutarate + CO2 (R13011, EC 1.13.11.93). Catalysed by 2-oxoadipate dioxygenase/decarboxylase: PSH57_18980.
  2-Phosphoglycolate <=> Glycolate. 2-Phosphoglycolate + H2O <=> Glycolate + Orthophosphate (R01334, EC 3.1.3.18). Catalysed by phosphoglycolate phosphatase: PSH57_00620, PSH57_08020, PSH57_26155.
  Glycolate + Oxygen <=> Glyoxylate + Hydrogen peroxide (R00475, EC 1.1.3.15). Catalysed by glycolate dehydrogenase FAD-linked subunit: glcD (PSH57_08365), PSH57_11135; glycolate dehydrogenase FAD-binding subunit: glcE (PSH57_08370); glycolate dehydrogenase iron-sulfur subunit: glcF (PSH57_08375).
  Glyoxylate + L-Glutamate <=> 2-Oxoglutarate + Glycine. Glycine + 2-Oxoglutarate <=> Glyoxylate + L-Glutamate (R00372, EC 2.6.1.-). Catalysed by 2-aminoadipate transaminase: PSH57_07415.
  Glyoxylate <=> Glycine. L-Alanine + Glyoxylate <=> Pyruvate + Glycine (R00369, EC 2.6.1.-). Catalysed by 2-aminoadipate transaminase: PSH57_07415.
  Hydroxypyruvate <=> D-Glycerate. D-Glycerate + NADP+ <=> Hydroxypyruvate + NADPH + H+ (R01392, EC 1.1.1.79, 1.1.1.81). Catalysed by glyoxylate/hydroxypyruvate/2-ketogluconate reductase: PSH57_04755.
  Uridine <=> alpha-D-Ribose 1-phosphate. Uridine + Orthophosphate <=> Uracil + alpha-D-Ribose 1-phosphate (R01876, EC 2.4.2.2). Catalysed by purine/pyrimidine-nucleoside phosphorylase: PSH57_19900.
  Demethylmenaquinol <=> Menaquinol. Demethylmenaquinol + S-Adenosyl-L-methionine <=> Menaquinol + S-Adenosyl-L-homocysteine (R09736, EC 2.1.1.163). Catalysed by demethylmenaquinone methyltransferase / 2-methoxy-6-polyprenyl-1,4-benzoquinol methylase: ubiE.
  D-Xylulose <=> D-Xylulose 5-phosphate. ATP + D-Xylulose <=> ADP + D-Xylulose 5-phosphate (R01639, EC 2.7.1.17). Catalysed by xylulokinase: xylB (PSH57_14060).
  trans-Cinnamate <=> cis-3-(3-Carboxyethenyl)-3,5-cyclohexadiene-1,2-diol. trans-Cinnamate + Oxygen + NADH + H+ <=> cis-3-(3-Carboxyethenyl)-3,5-cyclohexadiene-1,2-diol + NAD+ (R06783, EC 1.14.12.19). Catalysed by 3-phenylpropionate/trans-cinnamate dioxygenase ferredoxin reductase component: PSH57_17210; 3-phenylpropionate/trans-cinnamate dioxygenase ferredoxin component: PSH57_17215.
  trans-3-Hydroxycinnamate <=> trans-2,3-Dihydroxycinnamate. trans-3-Hydroxycinnamate + Oxygen + NADH + H+ <=> trans-2,3-Dihydroxycinnamate + H2O + NAD+ (R06787, EC 1.14.13.127). Catalysed by 3-(3-hydroxy-phenyl)propionate hydroxylase: PSH57_10960.
  2-Hydroxy-6-ketononatrienedioate <=> 2-Hydroxy-2,4-pentadienoate. 2-Hydroxy-6-ketononatrienedioate + H2O <=> 2-Hydroxy-2,4-pentadienoate + Fumarate (R06789, EC 3.7.1.14). Catalysed by 2-hydroxy-6-oxonona-2,4-dienedioate hydrolase: PSH57_11105.
  5-Carboxy-2-pentenoyl-CoA <=> (3S)-3-Hydroxyadipyl-CoA. 5-Carboxy-2-pentenoyl-CoA + H2O <=> (3S)-3-Hydroxyadipyl-CoA (R06942, EC 4.2.1.17). Catalysed by enoyl-CoA hydratase: PSH57_14780; 3-hydroxyacyl-CoA dehydrogenase / enoyl-CoA hydratase / 3-hydroxybutyryl-CoA epimerase: PSH57_08275; 3-hydroxyacyl-CoA dehydrogenase / enoyl-CoA hydratase / 3-hydroxybutyryl-CoA epimerase / enoyl-CoA isomerase: fadB.
  (3S)-3-Hydroxyadipyl-CoA <=> 3-Oxoadipyl-CoA. (3S)-3-Hydroxyadipyl-CoA + NAD+ <=> 3-Oxoadipyl-CoA + NADH + H+ (R06941, EC 1.1.1.35). Catalysed by 3-hydroxyacyl-CoA dehydrogenase / enoyl-CoA hydratase / 3-hydroxybutyryl-CoA epimerase: PSH57_08275; 3-hydroxyacyl-CoA dehydrogenase / enoyl-CoA hydratase / 3-hydroxybutyryl-CoA epimerase / enoyl-CoA isomerase: fadB.
  3-Oxoadipyl-CoA <=> Succinyl-CoA. Succinyl-CoA + Acetyl-CoA <=> CoA + 3-Oxoadipyl-CoA (R00829, EC 2.3.1.16). Catalysed by acetyl-CoA acyltransferase: fadA, PSH57_20590.
  Coproporphyrin III <=> Fe-coproporphyrin III. Fe-coproporphyrin III + 2 H+ <=> Coproporphyrin III + Fe2+ (R11329, EC 4.99.1.9). Catalysed by protoporphyrin/coproporphyrin ferrochelatase: hemH.
  3-Hydroxy-L-kynurenine <=> 3-Hydroxyanthranilate. 3-Hydroxy-L-kynurenine + H2O <=> 3-Hydroxyanthranilate + L-Alanine (R02668, EC 3.7.1.3). Catalysed by kynureninase: PSH57_01705.
  Oxaloacetate <=> L-Aspartate. L-Aspartate + 2-Oxoglutarate <=> Oxaloacetate + L-Glutamate (R00355, EC 2.6.1.1). Catalysed by aspartate aminotransferase: PSH57_21045.
  Coenzyme M 7-mercaptoheptanoylthreonine-phosphate heterodisulfide <=> Coenzyme B + Coenzyme M. Coenzyme M 7-mercaptoheptanoylthreonine-phosphate heterodisulfide + Dihydromethanophenazine <=> Coenzyme B + Coenzyme M + Methanophenazine (R04540, EC 1.8.98.1). Catalysed by heterodisulfide reductase subunit D: PSH57_11140.
  Sirohydrochlorin <=> Siroheme. Siroheme + 2 H+ <=> Fe2+ + Sirohydrochlorin (R02864, EC 4.99.1.4). Catalysed by uroporphyrin-III C-methyltransferase / precorrin-2 dehydrogenase / sirohydrochlorin ferrochelatase: cysG.
  N-Acetyl-L-citrulline <=> L-Citrulline. N-Acetyl-L-citrulline + H2O <=> Acetate + L-Citrulline (R09107, EC 3.5.1.16). Catalysed by acetylornithine deacetylase: argE.
  Anthraniloyl-CoA <=> 2-Methylquinolin-4-ol. Anthraniloyl-CoA + 2 Malonyl-CoA <=> 2-Methylquinolin-4-ol + 3 CO2 + 3 CoA (R12049, EC 2.3.1.-). Catalysed by acyl carrier protein: PSH57_02400, PSH57_02405, acpP (PSH57_08060).
  Indoleglycerol phosphate <=> Indole. Indoleglycerol phosphate <=> Indole + D-Glyceraldehyde 3-phosphate (R02340, EC 4.2.1.20). Catalysed by tryptophan synthase alpha chain: trpA; tryptophan synthase beta chain: trpB.
  Acetyl phosphate <=> Acetyl-CoA. Acetyl-CoA + Orthophosphate <=> CoA + Acetyl phosphate (R00230, EC 2.3.1.8). Catalysed by phosphate acetyltransferase: pta (PSH57_04555).
  Acetate <=> Acetyl-CoA. ATP + Acetate + CoA <=> AMP + Diphosphate + Acetyl-CoA (R00235, EC 6.2.1.1). Catalysed by acetyl-CoA synthetase: acs (PSH57_24430).
  L-Gulonate <=> L-Gulono-1,4-lactone. L-Gulono-1,4-lactone + H2O <=> L-Gulonate (R02933, EC 3.1.1.17). Catalysed by gluconolactonase: PSH57_17500.
  5,10-Methylenetetrahydrofolate <=> 5-Methyltetrahydrofolate. 5-Methyltetrahydrofolate + NAD+ <=> 5,10-Methylenetetrahydrofolate + NADH + H+ (R07168, EC 1.5.1.54). Catalysed by methylenetetrahydrofolate reductase (NADH): metF (PSH57_26910).
  L-4-Hydroxyphenylglycine + L-Arginine + L-Serine <=> Nocardicin G. 5 ATP + 3 L-4-Hydroxyphenylglycine + L-Arginine + L-Serine + H2O <=> 5 AMP + 5 Diphosphate + Nocardicin G + L-4-Hydroxyphenylglycyl-L-arginine (R10880). Catalysed by MbtH protein: PSH57_19805.
  2-Dehydro-3-deoxy-D-gluconate <=> 2-Dehydro-3-deoxy-6-phospho-D-gluconate. ATP + 2-Dehydro-3-deoxy-D-gluconate <=> ADP + 2-Dehydro-3-deoxy-6-phospho-D-gluconate (R01541, EC 2.7.1.45). Catalysed by 2-dehydro-3-deoxygluconokinase: PSH57_10425.
  D-Glyceraldehyde 3-phosphate <=> 3-Phospho-D-glycerate. D-Glyceraldehyde 3-phosphate + NADP+ + H2O <=> 3-Phospho-D-glycerate + NADPH + H+ (R01058, EC 1.2.1.9). Catalysed by glyceraldehyde-3-phosphate dehydrogenase (NADP+): PSH57_15290.
  Cadaverine <=> 5-Aminopentanal. Cadaverine + 2-Oxoglutarate <=> 5-Aminopentanal + L-Glutamate (R12214, EC 2.6.1.82). Catalysed by putrescine aminotransferase: PSH57_06025.
  5-Aminopentanal <=> 5-Aminopentanoate. 5-Aminopentanal + NAD+ + H2O <=> 5-Aminopentanoate + NADH + H+ (R12215, EC 1.2.1.19). Catalysed by aminobutyraldehyde dehydrogenase: PSH57_23370.
  Thiamin monophosphate <=> Thiamine. Thiamin monophosphate + H2O <=> Thiamine + Orthophosphate (R02135, EC 3.1.3.100). Catalysed by ribosome biogenesis GTPase / thiamine phosphate phosphatase: rsgA (PSH57_02760).
  UDP-N-acetyl-alpha-D-glucosamine <=> UDP-2-acetamido-2,6-dideoxy-beta-L-arabino-hexos-4-ulose. UDP-N-acetyl-alpha-D-glucosamine <=> UDP-2-acetamido-2,6-dideoxy-beta-L-arabino-hexos-4-ulose + H2O (R09697, EC 4.2.1.115). Catalysed by UDP-N-acetylglucosamine 4,6-dehydratase: pseB (PSH57_20950).
  L-Threonine <=> 2-Oxobutanoate. L-Threonine <=> 2-Oxobutanoate + Ammonia (R00996, EC 4.3.1.19). Catalysed by threonine dehydratase: ilvA, eutB, PSH57_12080.
  7,8-Dihydroneopterin 3'-triphosphate <=> 6-Pyruvoyltetrahydropterin. 7,8-Dihydroneopterin 3'-triphosphate <=> 6-Pyruvoyltetrahydropterin + Triphosphate (R04286, EC 4.2.3.12). Catalysed by 6-pyruvoyltetrahydropterin/6-carboxytetrahydropterin synthase: queD.
  Ammonia <=> L-Glutamine. ATP + L-Glutamate + Ammonia <=> ADP + Orthophosphate + L-Glutamine (R00253, EC 6.3.1.2). Catalysed by glutamine synthetase: PSH57_01700, glnA (PSH57_01945), PSH57_06790, PSH57_09875, glnT (PSH57_17165), PSH57_27535, PSH57_27545.
  Pseudaminic acid <=> CMP-pseudaminic acid. Pseudaminic acid + CTP <=> CMP-pseudaminic acid + Diphosphate (R09843, EC 2.7.7.81). Catalysed by pseudaminic acid cytidylyltransferase: pseF (PSH57_20940).
  Very-long-chain acyl-CoA <=> Very-long-chain alpha-carboxyacyl-CoA. ATP + Very-long-chain acyl-CoA + HCO3- <=> ADP + Orthophosphate + Very-long-chain alpha-carboxyacyl-CoA (R13256, EC 6.4.1.-). Catalysed by acetyl-CoA/propionyl-CoA/long-chain acyl-CoA carboxylase, biotin carboxylase, biotin carboxyl carrier protein: PSH57_25000.
  Propanoyl-CoA <=> Propenoyl-CoA. Electron-transferring flavoprotein + Propanoyl-CoA <=> Reduced electron-transferring flavoprotein + Propenoyl-CoA (R04432, EC 1.3.8.1). Catalysed by butyryl-CoA dehydrogenase: PSH57_14785.
  3-Oxopropanoate <=> Acetyl-CoA. 3-Oxopropanoate + CoA + NAD+ <=> Acetyl-CoA + CO2 + NADH + H+ (R00705, EC 1.2.1.18, 1.2.1.27). Catalysed by malonate-semialdehyde dehydrogenase (acetylating) / methylmalonate-semialdehyde dehydrogenase: PSH57_16490, PSH57_25125, PSH57_25190.
  3-Oxopropanoate <=> Acetyl-CoA. 3-Oxopropanoate + CoA + NADP+ <=> Acetyl-CoA + CO2 + NADPH + H+ (R00706, EC 1.2.1.18). Catalysed by malonate-semialdehyde dehydrogenase (acetylating) / methylmalonate-semialdehyde dehydrogenase: PSH57_16490, PSH57_25125, PSH57_25190.
  Reduced FMN <=> FMN. Reduced FMN + NAD+ <=> FMN + NADH + H+ (R05705, EC 1.5.1.36). Catalysed by 4-hydroxyphenylacetate 3-hydroxylase, reductase component: PSH57_18370.
  Acetoacetate <=> (R)-3-Hydroxybutanoate. (R)-3-Hydroxybutanoate + NAD+ <=> Acetoacetate + NADH + H+ (R01361, EC 1.1.1.30). Catalysed by 3-hydroxybutyrate dehydrogenase: hbdH (PSH57_10450).
  8-Amino-7-(carboxyamino)nonanoate <=> Dethiobiotin. 8-Amino-7-(carboxyamino)nonanoate + ATP <=> Dethiobiotin + ADP + Orthophosphate (R12934, EC 6.3.3.3). Catalysed by dethiobiotin synthetase: bioD.
  S-Adenosyl-L-homocysteine <=> L-Homocysteine. S-Adenosyl-L-homocysteine + H2O <=> Adenosine + L-Homocysteine (R00192, EC 3.13.2.1). Catalysed by adenosylhomocysteinase: ahcY (PSH57_26905).
  1D-myo-Inositol 3-phosphate <=> myo-Inositol. 1D-myo-Inositol 3-phosphate + H2O <=> myo-Inositol + Orthophosphate (R01187, EC 3.1.3.25). Catalysed by myo-inositol-1(or 4)-monophosphatase: suhB (PSH57_23665).
  L-Arginine <=> Agmatine. L-Arginine <=> Agmatine + CO2 (R00566, EC 4.1.1.19). Catalysed by arginine decarboxylase: speA (PSH57_25395).
  N-Acetylputrescine <=> N4-Acetylaminobutanal. N-Acetylputrescine + H2O + Oxygen <=> N4-Acetylaminobutanal + Ammonia + Hydrogen peroxide (R04025, EC 1.4.3.4). Catalysed by monoamine oxidase: PSH57_26940.
  L-Glutamate <=> L-Glutamyl 5-phosphate. ATP + L-Glutamate <=> ADP + L-Glutamyl 5-phosphate (R00239, EC 2.7.2.11). Catalysed by glutamate 5-kinase: proB (PSH57_24660).
  (S)-Malate <=> Pyruvate + CO2. (S)-Malate + NADP+ <=> Pyruvate + CO2 + NADPH + H+ (R00216, EC 1.1.1.40). Catalysed by malate dehydrogenase (oxaloacetate-decarboxylating)(NADP+): PSH57_02230, PSH57_08930.
  2-Oxo-2,3-dihydrofuran-5-acetate <=> 3-Oxoadipate. 2-Oxo-2,3-dihydrofuran-5-acetate + H2O <=> 3-Oxoadipate (R02991, EC 3.1.1.24). Catalysed by 3-oxoadipate enol-lactonase: PSH57_21295, pcaD (PSH57_22055).
  sn-Glycerol 3-phosphate <=> 1-Acyl-sn-glycerol 3-phosphate. sn-Glycerol 3-phosphate + Acyl-CoA <=> 1-Acyl-sn-glycerol 3-phosphate + CoA (R00851, EC 2.3.1.15). Catalysed by glycerol-3-phosphate O-acyltransferase: plsB (PSH57_23205).
  1-Acyl-sn-glycerol 3-phosphate <=> Phosphatidate. Phosphatidate + CoA <=> 1-Acyl-sn-glycerol 3-phosphate + Acyl-CoA (R02241, EC 2.3.1.51). Catalysed by 1-acyl-sn-glycerol-3-phosphate acyltransferase: PSH57_00035.
  N6-Hydroxy-L-lysine <=> N6-Acetyl-N6-hydroxy-L-lysine. Acetyl-CoA + N6-Hydroxy-L-lysine <=> CoA + N6-Acetyl-N6-hydroxy-L-lysine (R03168, EC 2.3.1.102). Catalysed by acetyl CoA:N6-hydroxylysine acetyl transferase: PSH57_19860.
  3-(Methylthio)propanoyl-CoA <=> 3-(Methylthio)acryloyl-CoA. 3-(Methylthio)propanoyl-CoA + Acceptor <=> 3-(Methylthio)acryloyl-CoA + Reduced acceptor (R11130, EC 1.3.99.41). Catalysed by 3-(methylsulfanyl)propanoyl-CoA dehydrogenase: PSH57_26385, PSH57_26390, PSH57_26400.
  Prephenate <=> 3-(4-Hydroxyphenyl)pyruvate. Prephenate + NAD+ <=> 3-(4-Hydroxyphenyl)pyruvate + CO2 + NADH + H+ (R01728, EC 1.3.1.12). Catalysed by cyclohexadieny/prephenate dehydrogenase / 3-phosphoshikimate 1-carboxyvinyltransferase: PSH57_20480.
  4-Aminobutanoate <=> Succinate semialdehyde. 4-Aminobutanoate + 2-Oxoglutarate <=> Succinate semialdehyde + L-Glutamate (R01648, EC 2.6.1.19). Catalysed by 5-aminovalerate/4-aminobutyrate aminotransferase: gabT.
  Succinate semialdehyde <=> Succinate. Succinate semialdehyde + NAD+ + H2O <=> Succinate + NADH + H+ (R00713, EC 1.2.1.16). Catalysed by succinate-semialdehyde dehydrogenase / glutarate-semialdehyde dehydrogenase: gabD, PSH57_10790, PSH57_12935, PSH57_18440.
  Succinate semialdehyde <=> Succinate. Succinate semialdehyde + NADP+ + H2O <=> Succinate + NADPH + H+ (R00714, EC 1.2.1.16, 1.2.1.79). Catalysed by succinate-semialdehyde dehydrogenase / glutarate-semialdehyde dehydrogenase: gabD, PSH57_10790, PSH57_12935, PSH57_18440.
  Phthalate <=> cis-4,5-Dihydroxycyclohexa-1(6),2-diene-1,2-dicarboxylate. Phthalate + Oxygen + NADH + H+ <=> cis-4,5-Dihydroxycyclohexa-1(6),2-diene-1,2-dicarboxylate + NAD+ (R03630, EC 1.14.12.7). Catalysed by phthalate 4,5-dioxygenase: PSH57_18305.
  Siroheme <=> 12,18-Didecarboxysiroheme. Siroheme <=> 12,18-Didecarboxysiroheme + 2 CO2 (R12000, EC 4.1.1.111). Catalysed by siroheme decarboxylase: PSH57_13525, PSH57_13530, PSH57_13535, PSH57_13540.
  L-Arogenate <=> L-Phenylalanine. L-Arogenate <=> L-Phenylalanine + H2O + CO2 (R00691, EC 4.2.1.51, 4.2.1.91). Catalysed by cyclohexadienyl dehydratase: PSH57_15905; chorismate mutase / prephenate dehydratase: pheA.
  O-Acetyl-L-serine + Hydrogen sulfide <=> L-Cysteine. O-Acetyl-L-serine + Hydrogen sulfide <=> L-Cysteine + Acetate (R00897, EC 2.5.1.47). Catalysed by cysteine synthase: PSH57_22555.
  L-Ornithine <=> Putrescine. L-Ornithine <=> Putrescine + CO2 (R00670, EC 4.1.1.17). Catalysed by ornithine decarboxylase: PSH57_04205.
  Nitrate <=> Nitrite. Nitrate + Hydroquinone <=> Nitrite + Quinone + H2O (R09497, EC 1.7.5.1). Catalysed by nitrate reductase / nitrite oxidoreductase, alpha subunit: PSH57_13725; nitrate reductase / nitrite oxidoreductase, beta subunit: narH; nitrate reductase gamma subunit: narI.
  D-Arginine <=> 5-Guanidino-2-oxopentanoate. D-Arginine + Acceptor + H2O <=> 5-Guanidino-2-oxopentanoate + Ammonia + Reduced acceptor (R11018, EC 1.4.99.6). Catalysed by D-arginine dehydrogenase: PSH57_05275.
  Thiosulfate <=> Tetrathionate. 2 Thiosulfate + 2 Ferricytochrome c <=> Tetrathionate + 2 Ferrocytochrome c (R00029, EC 1.8.2.2). Catalysed by thiosulfate dehydrogenase: PSH57_12700.
  UDP-N-acetyl-alpha-D-glucosamine <=> UDP-N-acetyl-D-mannosamine (R00420, EC 5.1.3.14). Catalysed by UDP-N-acetylglucosamine 2-epimerase (non-hydrolysing): wecB (PSH57_15940).
  Hexadecanoic acid <=> Palmitoyl-CoA. ATP + Hexadecanoic acid + CoA <=> AMP + Palmitoyl-CoA + Diphosphate (R01280, EC 6.2.1.3). Catalysed by long-chain-fatty-acid---CoA ligase: PSH57_06010, PSH57_11180, fadD1 (PSH57_22265), fadD2 (PSH57_22270).
  Ubiquinone + NADH + H+ => Ubiquinol + NAD+. Ubiquinone + NADH + H+ + 4 H+ <=> Ubiquinol + NAD+ + 4 H+ (R11945, EC 7.1.1.2). Catalysed by NADH-quinone oxidoreductase subunit E: nuoE (PSH57_17715); NADH-quinone oxidoreductase subunit F: nuoF (PSH57_17720); NADH-quinone oxidoreductase subunit G: nuoG (PSH57_17725); NADH-quinone oxidoreductase subunit H: nuoH (PSH57_17730); NADH-quinone oxidoreductase subunit I: nuoI (PSH57_17735); NADH-quinone oxidoreductase subunit J: nuoJ (PSH57_17740); NADH-quinone oxidoreductase subunit K: nuoK (PSH57_17745); NADH-quinone oxidoreductase subunit L: nuoL (PSH57_17750); NADH-quinone oxidoreductase subunit M: nuoM (PSH57_17755); NADH-quinone oxidoreductase subunit N: nuoN (PSH57_17760); NADH-quinone oxidoreductase subunit C/D: nuoC (PSH57_17710).
  D-Ribose 5-phosphate <=> 5-Phospho-alpha-D-ribose 1-diphosphate. ATP + D-Ribose 5-phosphate <=> AMP + 5-Phospho-alpha-D-ribose 1-diphosphate (R01049, EC 2.7.6.1). Catalysed by ribose-phosphate pyrophosphokinase: PSH57_24115.
  Thiosulfate <=> Sulfate. Thiosulfate + 5 H2O + 8 Ferricytochrome c <=> 2 Sulfate + 8 Ferrocytochrome c + 10 H+ (R10151). Catalysed by sulfur-oxidizing protein SoxY: PSH57_16015.
  2-Oxoadipate <=> Glutaryl-CoA. 2-Oxoadipate + CoA + NAD+ <=> Glutaryl-CoA + CO2 + NADH + H+ (R01933, EC 1.2.1.-). Catalysed by dihydrolipoyl dehydrogenase: lpdA; 2-oxoglutarate dehydrogenase E2 component (dihydrolipoamide succinyltransferase): odhB.
  3-Dehydroshikimate <=> 3,4-Dihydroxybenzoate. 3-Dehydroshikimate <=> 3,4-Dihydroxybenzoate + H2O (R01627, EC 4.2.1.118). Catalysed by 3-dehydroshikimate dehydratase: PSH57_24930.
  Malonyl-[acyl-carrier protein] + Hexadecanoyl-[acp] <=> 3-Oxostearoyl-[acp]. Hexadecanoyl-[acp] + Malonyl-[acyl-carrier protein] <=> 3-Oxostearoyl-[acp] + Acyl-carrier protein + CO2 (R07762, EC 2.3.1.179, 2.3.1.41). Catalysed by 3-oxoacyl-[acyl-carrier-protein] synthase I: PSH57_02340, fabB, PSH57_14690; 3-oxoacyl-[acyl-carrier-protein] synthase II: PSH57_02325, fabF.
  3-Oxostearoyl-[acp] <=> (3R)-3-Hydroxyoctadecanoyl-[acyl-carrier protein]. 3-Oxostearoyl-[acp] + NADPH + H+ <=> (3R)-3-Hydroxyoctadecanoyl-[acyl-carrier protein] + NADP+ (R07763, EC 1.1.1.100). Catalysed by 3-oxoacyl-[acyl-carrier protein] reductase: PSH57_01440, fabG, PSH57_06300, PSH57_08430, PSH57_11020, PSH57_12845, PSH57_14615, PSH57_25340.
  (3R)-3-Hydroxyoctadecanoyl-[acyl-carrier protein] <=> (2E)-Octadecenoyl-[acp]. (3R)-3-Hydroxyoctadecanoyl-[acyl-carrier protein] <=> (2E)-Octadecenoyl-[acp] + H2O (R07764, EC 2.3.1.-, 4.2.1.-). Catalysed by 3-hydroxyacyl-[acyl-carrier-protein] dehydratase: fabZ.
  (2E)-Octadecenoyl-[acp] <=> Octadecanoyl-[acyl-carrier protein]. (2E)-Octadecenoyl-[acp] + NADH + H+ <=> Octadecanoyl-[acyl-carrier protein] + NAD+ (R07765, EC 1.3.1.9). Catalysed by enoyl-[acyl-carrier protein] reductase I: fabI.
  Retinol <=> Retinal. Retinol + NAD+ <=> Retinal + NADH + H+ (R02124, EC 1.1.1.1). Catalysed by S-(hydroxymethyl)glutathione dehydrogenase / alcohol dehydrogenase: PSH57_17955.
  CoA <=> Acyl-carrier protein. CoA + Apo-[acyl-carrier protein] <=> Adenosine 3',5'-bisphosphate + Acyl-carrier protein (R01625, EC 2.7.8.7). Catalysed by enterobactin synthetase component D / holo-[acyl-carrier protein] synthase: PSH57_06870.
  Acyl-carrier protein <=> Pantetheine 4'-phosphate. Acyl-carrier protein + H2O <=> Pantetheine 4'-phosphate + Apo-[acyl-carrier protein] (R01623, EC 3.1.4.14). Catalysed by acyl carrier protein phosphodiesterase: PSH57_22000.
  Pantetheine 4'-phosphate <=> Dephospho-CoA. Dephospho-CoA + H2O <=> Pantetheine 4'-phosphate + AMP (R03036, EC 3.6.1.9). Catalysed by nucleoside triphosphate diphosphatase: mazG (PSH57_06985).
  Acetoacetyl-CoA <=> Acetoacetate. ATP + Acetoacetate + CoA <=> AMP + Diphosphate + Acetoacetyl-CoA (R01357, EC 6.2.1.16). Catalysed by acetoacetyl-CoA synthetase: PSH57_10445.
  (S)-3-Hydroxybutanoyl-CoA <=> (R)-3-Hydroxybutanoyl-CoA (R03276, EC 5.1.2.3). Catalysed by 3-hydroxyacyl-CoA dehydrogenase / enoyl-CoA hydratase / 3-hydroxybutyryl-CoA epimerase: PSH57_08275; 3-hydroxyacyl-CoA dehydrogenase / enoyl-CoA hydratase / 3-hydroxybutyryl-CoA epimerase / enoyl-CoA isomerase: fadB.
  (R)-3-Hydroxybutanoyl-CoA <=> Poly-beta-hydroxybutyrate. n (R)-3-Hydroxybutanoyl-CoA <=> Poly-beta-hydroxybutyrate + n CoA (R04254, EC 2.3.1.304). Catalysed by poly[(R)-3-hydroxyalkanoate] polymerase subunit PhaC: phaC (PSH57_02175), phaC (PSH57_02185).
  3-Oxopropanoate <=> beta-Alanine. L-Alanine + 3-Oxopropanoate <=> Pyruvate + beta-Alanine (R00907, EC 2.6.1.18). Catalysed by beta-alanine--pyruvate transaminase: PSH57_25195.
  Propanoyl-CoA <=> Propanoyl phosphate. Propanoyl-CoA + Orthophosphate <=> Propanoyl phosphate + CoA (R00921, EC 2.3.1.8). Catalysed by phosphate acetyltransferase: pta.
  Propanoyl-CoA <=> 2-Methylacetoacetyl-CoA. Propanoyl-CoA + Acetyl-CoA <=> CoA + 2-Methylacetoacetyl-CoA (R00927, EC 2.3.1.16). Catalysed by acetyl-CoA acyltransferase: fadA, PSH57_20590.
  Propanoyl-CoA <=> Enzyme N6-(S-propyldihydrolipoyl)lysine. Propanoyl-CoA + Enzyme N6-(dihydrolipoyl)lysine <=> CoA + Enzyme N6-(S-propyldihydrolipoyl)lysine (R10998, EC 2.3.1.168). Catalysed by 2-oxoisovalerate dehydrogenase E2 component (dihydrolipoyl transacylase): PSH57_16640.
  2-Chloro-3-oxoadipate <=> 2,5-Dichloro-4-oxohex-2-enedioate. 2,5-Dichloro-4-oxohex-2-enedioate + 2 NADH + 2 H+ <=> 2-Chloro-3-oxoadipate + Hydrochloric acid + 2 NAD+ (R06848, EC 1.3.1.32). Catalysed by maleylacetate reductase: PSH57_10910.
  2,5-Dichloro-4-oxohex-2-enedioate <=> 2,5-Dichloro-carboxymethylenebut-2-en-4-olide. 2,5-Dichloro-carboxymethylenebut-2-en-4-olide + H2O <=> 2,5-Dichloro-4-oxohex-2-enedioate (R06835, EC 3.1.1.45). Catalysed by carboxymethylenebutenolidase: yghX (PSH57_15975).
  Fumarate <=> L-Aspartate. L-Aspartate <=> Fumarate + Ammonia (R00490, EC 4.3.1.1). Catalysed by aspartate ammonia-lyase: aspA (PSH57_28670).
  L-Glutamate <=> L-Glutamine. L-Glutamine + H2O <=> L-Glutamate + Ammonia (R00256, EC 3.5.1.2, 6.3.5.5). Catalysed by glutaminase: glsB (PSH57_10195); carbamoyl-phosphate synthase large subunit: carB; carbamoyl-phosphate synthase small subunit: carA.
  2-Oxoglutaramate <=> 2-Oxoglutarate. 2-Oxoglutaramate + H2O <=> 2-Oxoglutarate + Ammonia (R00269, EC 3.5.1.3). Catalysed by omega-amidase: PSH57_23560.
  L-Glutamate <=> D-Glutamate (R00260, EC 5.1.1.3). Catalysed by glutamate racemase: murI (PSH57_24070).
  2-Oxoglutarate <=> L-Glutamate. 2 L-Glutamate + NADP+ <=> L-Glutamine + 2-Oxoglutarate + NADPH + H+ (R00114, EC 1.4.1.13). Catalysed by glutamate synthase (NADPH) large chain: gltB; glutamate synthase (NADPH) small chain: PSH57_02285.
  L-Glutamate <=> (S)-1-Pyrroline-5-carboxylate. (S)-1-Pyrroline-5-carboxylate + NAD+ + 2 H2O <=> L-Glutamate + NADH + H+ (R00707, EC 1.2.1.88). Catalysed by RHH-type transcriptional regulator, proline utilization regulon repressor / proline dehydrogenase / delta 1-pyrroline-5-carboxylate dehydrogenase: putA.
  2-Oxoglutarate <=> L-Glutamate. L-Glutamate + NAD+ + H2O <=> 2-Oxoglutarate + Ammonia + NADH + H+ (R00243, EC 1.4.1.2). Catalysed by glutamate dehydrogenase: PSH57_13430.
  Glyoxylate <=> 2-Hydroxy-3-oxopropanoate. 2 Glyoxylate <=> 2-Hydroxy-3-oxopropanoate + CO2 (R00013, EC 4.1.1.47). Catalysed by tartronate-semialdehyde synthase: gcl (PSH57_07545).
  Glyoxylate <=> Glycolate. Glycolate + NADP+ <=> Glyoxylate + NADPH + H+ (R00465, EC 1.1.1.79). Catalysed by glyoxylate/hydroxypyruvate/2-ketogluconate reductase: PSH57_04755.
  (4R)-4-Hydroxy-2-oxoglutarate <=> L-erythro-4-Hydroxyglutamate. L-erythro-4-Hydroxyglutamate + 2-Oxoglutarate <=> (4R)-4-Hydroxy-2-oxoglutarate + L-Glutamate (R05052, EC 2.6.1.1). Catalysed by aspartate aminotransferase: PSH57_21045.
  L-erythro-4-Hydroxyglutamate <=> L-1-Pyrroline-3-hydroxy-5-carboxylate. L-1-Pyrroline-3-hydroxy-5-carboxylate + NAD+ + 2 H2O <=> L-erythro-4-Hydroxyglutamate + NADH + H+ (R04444, EC 1.2.1.88). Catalysed by RHH-type transcriptional regulator, proline utilization regulon repressor / proline dehydrogenase / delta 1-pyrroline-5-carboxylate dehydrogenase: putA.
  L-erythro-4-Hydroxyglutamate <=> L-1-Pyrroline-3-hydroxy-5-carboxylate. L-1-Pyrroline-3-hydroxy-5-carboxylate + NADP+ + 2 H2O <=> L-erythro-4-Hydroxyglutamate + NADPH + H+ (R04445, EC 1.2.1.88). Catalysed by RHH-type transcriptional regulator, proline utilization regulon repressor / proline dehydrogenase / delta 1-pyrroline-5-carboxylate dehydrogenase: putA.
  L-erythro-4-Hydroxyglutamate <=> L-4-Hydroxyglutamate semialdehyde. L-erythro-4-Hydroxyglutamate + NADH + H+ <=> L-4-Hydroxyglutamate semialdehyde + NAD+ + H2O (R05051, EC 1.2.1.88). Catalysed by RHH-type transcriptional regulator, proline utilization regulon repressor / proline dehydrogenase / delta 1-pyrroline-5-carboxylate dehydrogenase: putA.
  Glyoxylate <=> Glycolate. Glycolate + Acceptor <=> Glyoxylate + Reduced acceptor (R00476, EC 1.1.99.14). Catalysed by glycolate dehydrogenase FAD-linked subunit: glcD, PSH57_11135; glycolate dehydrogenase FAD-binding subunit: glcE; glycolate dehydrogenase iron-sulfur subunit: glcF.
  Pyridoxine <=> Pyridoxine phosphate. ATP + Pyridoxine <=> ADP + Pyridoxine phosphate (R01909, EC 2.7.1.35). Catalysed by pyridoxine kinase: pdxY (PSH57_28805).
  Hydroxypyruvate <=> 2-Hydroxy-3-oxopropanoate (R01394, EC 5.3.1.22). Catalysed by hydroxypyruvate isomerase: hyi (PSH57_07540), PSH57_11815.
  Glycine <=> L-Threonine. L-Threonine <=> Glycine + Acetaldehyde (R00751, EC 4.1.2.48). Catalysed by threonine aldolase: ltaE (PSH57_06655), PSH57_26590.
  Glycine <=> Hydrogen cyanide. Glycine + 2 Acceptor <=> Hydrogen cyanide + CO2 + 2 Reduced acceptor (R05704, EC 1.4.99.5). Catalysed by hydrogen cyanide synthase HcnA: hcnA (PSH57_16530); hydrogen cyanide synthase HcnB: hcnB (PSH57_16525); hydrogen cyanide synthase HcnC: hcnC (PSH57_16520).
